One subsystem of Model Exported from COBRA Toolbox (emilpaulitz/PCM), a genome-scale metabolic model of an organism or community that the file does not name: 13 reactions and 10 genes.

1. Chorismate pyruvate-lyase (amino-accepting), EC 4.1.3.27
   Glutamine + Chorismate + 12.1906 prot_G00148 + 28.0599 prot_G00465 + 26.6169 prot_G01388 => Pyruvate + Glutamate + H+, proton + Anthranilate  (chloroplast)
   Genes: ATBay_0_1G33090 and ATBay_0_2G29070 and ATBay_0_5G14500
   Note: GPR curated from Uniprot stating that this enzyme is aheterotetramer, and a phylogenetic tree from an MSA of allgenes from KEGG associated to this reaction to find out whichof the genes not manually curated in Uniprot is an isoform ofwhich manually curated subunit.

2. (1S,2R)-1-C-(indol-3-yl)glycerol 3-phosphate D-glyceraldehyde-3-phosphate-lyase (reversible), EC 4.2.1.20, 4.1.2.8
   2 H+, proton + Glyceraldehyde 3-phosphate + Indole + 1093.57 prot_G00854 + 1706.79 prot_G01056 => Indoleglycerol phosphate  (chloroplast)
   Genes: ATBay_0_3G50450 and ATBay_0_4G34100

3. (1S,2R)-1-C-(indol-3-yl)glycerol 3-phosphate D-glyceraldehyde-3-phosphate-lyase, EC 4.2.1.20, 4.1.2.8
   Indoleglycerol phosphate + 493.871 prot_G00854 + 770.806 prot_G01056 => 2 H+, proton + Glyceraldehyde 3-phosphate + Indole  (chloroplast)
   Genes: ATBay_0_3G50450 and ATBay_0_4G34100

4. (1S,2R)-1-C-(indol-3-yl)glycerol 3-phosphate D-glyceraldehyde-3-phosphate-lyase (reversible), EC 4.2.1.20, 4.1.2.8
   2 H+, proton + Glyceraldehyde 3-phosphate + Indole + 1093.57 prot_G00854 + 1683.57 prot_G01571 => Indoleglycerol phosphate  (chloroplast)
   Genes: ATBay_0_3G50450 and ATBay_0_5G53440

5. (1S,2R)-1-C-(indol-3-yl)glycerol 3-phosphate D-glyceraldehyde-3-phosphate-lyase, EC 4.2.1.20, 4.1.2.8
   Indoleglycerol phosphate + 493.871 prot_G00854 + 760.323 prot_G01571 => 2 H+, proton + Glyceraldehyde 3-phosphate + Indole  (chloroplast)
   Genes: ATBay_0_3G50450 and ATBay_0_5G53440

6. N-(5-Phospho-beta-D-ribosyl)anthranilate ketol-isomerase, EC 5.3.1.24
   3 H+, proton + N-(5-Phospho-D-ribosyl)anthranilate + 0.0587393 prot_G00108 => 1-(2-Carboxyphenylamino)-1-deoxy-D-ribulose 5-phosphate  (chloroplast)
   Genes: ATBay_0_1G36430

7. 1-(2-Carboxyphenylamino)-1-deoxy-D-ribulose-5-phosphate carboxy-lyase(cyclizing), EC 4.1.1.48
   1-(2-Carboxyphenylamino)-1-deoxy-D-ribulose 5-phosphate + 0.447825 prot_standard => H2O, water + Indoleglycerol phosphate + CO2, carbon dioxide  (chloroplast)

8. N-(5-Phospho-beta-D-ribosyl)anthranilate ketol-isomerase, EC 5.3.1.24
   3 H+, proton + N-(5-Phospho-D-ribosyl)anthranilate + 0.0526645 prot_G01351 => 1-(2-Carboxyphenylamino)-1-deoxy-D-ribulose 5-phosphate  (chloroplast)
   Genes: ATBay_0_5G14380

9. L-serine hydro-lyase (adding indole; L-tryptophan-forming), EC 4.2.1.20
   Indole + Serine + 1093.57 prot_G00854 + 1706.79 prot_G01056 => H2O, water + L-Tryptophan  (chloroplast)
   Genes: ATBay_0_3G50450 and ATBay_0_4G34100

10. L-serine hydro-lyase (adding indole; L-tryptophan-forming), EC 4.2.1.20
   Indole + Serine + 1093.57 prot_G00854 + 1683.57 prot_G01571 => H2O, water + L-Tryptophan  (chloroplast)
   Genes: ATBay_0_3G50450 and ATBay_0_5G53440

11. N-(5-Phospho-D-ribosyl)anthranilate:pyrophosphate phosphoribosyl-transferase (reversible), EC 2.4.2.18
   Anthranilate + 5-Phosphoribosyl 1-pyrophosphate + 2.42304 prot_G01466 => Diphosphate, Pyrophosphate + N-(5-Phospho-D-ribosyl)anthranilate  (chloroplast)
   Genes: ATBay_0_5G25590

12. N-(5-Phospho-D-ribosyl)anthranilate:pyrophosphate phosphoribosyl-transferase, EC 2.4.2.18
   Diphosphate, Pyrophosphate + N-(5-Phospho-D-ribosyl)anthranilate + 2.42304 prot_G01466 => Anthranilate + 5-Phosphoribosyl 1-pyrophosphate  (chloroplast)
   Genes: ATBay_0_5G25590

13. Chorismate pyruvate-lyase (amino-accepting), EC 4.1.3.27
   Glutamine + Chorismate + 31.5484 prot_A0A1I9LMN9 + 12.1906 prot_G00148 + 28.0599 prot_G00465 => Pyruvate + Glutamate + H+, proton + Anthranilate  (chloroplast)
   Genes: ATBay_0_1G33090 and ATBay_0_2G29070 and At3g55870
   Note: GPR curated from Uniprot stating that this enzyme is aheterotetramer, and a phylogenetic tree from an MSA of allgenes from KEGG associated to this reaction to find out whichof the genes not manually curated in Uniprot is an isoform ofwhich manually curated subunit.

Subsystem: MetaCyc:L-tryptophan biosynthesis